Pathway: Ascorbate and aldarate metabolism - Synechococcus sp. CC9311
KEGG pathway syg00053
Organism: Synechococcus sp. CC9311 (Prokaryotes > Bacteria > Cyanobacteriota > Synechococcus)
Projected from a reference pathway through KEGG orthologs, so not all of it need apply to this organism.
Class: Metabolism > Carbohydrate metabolism

## UDP-GlcA/GalA biosynthesis, UDP-Glc => UDP-GlcA => UDP-GalA (module M00999, complete in this genome)
(1) UDP-glucose => UDP-glucuronate. UDP-glucose + H2O + 2 NAD+ <=> UDP-glucuronate + 2 NADH + 2 H+ (R00286, EC 1.1.1.22). Catalysed by UDPglucose 6-dehydrogenase: sync_0233.
(2) UDP-glucuronate <=> UDP-D-galacturonate (R01385, EC 5.1.3.6). Catalysed by UDP-glucuronate 4-epimerase: wcaG-3 (sync_0234).

## Further reactions
  D-Glucuronate <=> L-Gulonate. L-Gulonate + NADP+ <=> D-Glucuronate + NADPH + H+ (R01481, EC 1.1.1.2). Catalysed by alcohol dehydrogenase (NADP+): sync_0822.
  L-Gulonate <=> L-Gulono-1,4-lactone. L-Gulono-1,4-lactone + H2O <=> L-Gulonate (R02933, EC 3.1.1.17). Catalysed by gluconolactonase: sync_0856, sync_1920.
  D-Glucuronolactone <=> D-Glucarate. D-Glucuronolactone + NAD+ + 2 H2O <=> D-Glucarate + NADH + H+ (R02957, EC 1.2.1.3). Catalysed by aldehyde dehydrogenase (NAD+): sync_0566, sync_2080.
  2,5-Dioxopentanoate <=> 2-Oxoglutarate. 2,5-Dioxopentanoate + NADP+ + H2O <=> 2-Oxoglutarate + NADPH + H+ (R00264, EC 1.2.1.3). Catalysed by aldehyde dehydrogenase (NAD+): sync_0566, sync_2080.

## Modules complete in this genome
  UDP-GlcA/GalA biosynthesis, UDP-Glc => UDP-GlcA => UDP-GalA (M00999)
